Cysteine and methionine metabolism - Xylella fastidiosa subsp. sandyi Ann-1
KEGG pathway xfs00270
Organism: Xylella fastidiosa subsp. sandyi Ann-1 (Prokaryotes > Bacteria > other Gammaproteobacteria > Xylella)
Derived from the reference map by orthology, which does not show that the pathway is active here.
Class: Metabolism > Amino acid metabolism

Cysteine and methionine are sulfur-containing amino acids. Cysteine is synthesized from serine through different pathways in different organism groups. In bacteria and plants, cysteine is converted from serine (via acetylserine) by transfer of hydrogen sulfide. In animals, methionine-derived homocysteine is used as sulfur source and its condensation product with serine (cystathionine) is converted to cysteine. Cysteine is metabolized to pyruvate in multiple routes. Methionine is an essential amino acid, which animals cannot synthesize. In bacteria and plants, methionine is synthesized from aspartate. S-Adenosylmethionine (SAM), synthesized from methionine and ATP, is a methyl group donor in many important transfer reactions including DNA methylation for regulation of gene expression. SAM may also be used to regenerate methionine in the methionine salvage pathway.

Methionine salvage pathway (module M00034, complete in this genome)
Step 1: L-Methionine => S-Adenosyl-L-methionine. Orthophosphate + Diphosphate + S-Adenosyl-L-methionine <=> ATP + L-Methionine + H2O (R00177, EC 2.5.1.6). Catalysed by S-adenosylmethionine synthetase: D934_07945.
Step 2: S-Adenosyl-L-methionine => S-Adenosylmethioninamine. S-Adenosyl-L-methionine + H+ <=> S-Adenosylmethioninamine + CO2 (R00178, EC 4.1.1.50). Catalysed by S-adenosylmethionine decarboxylase: D934_10370.
Step 3: S-Adenosylmethioninamine => 5'-Methylthioadenosine. S-Adenosylmethioninamine + Putrescine <=> 5'-Methylthioadenosine + Spermidine (R01920, EC 2.5.1.16). Catalysed by spermidine synthase: D934_01540.
Step 4: 5'-Methylthioadenosine => 5-Methylthio-D-ribose. Reaction R01401. No gene is listed for this step.
Step 5: 5-Methylthio-D-ribose => S-Methyl-5-thio-D-ribose 1-phosphate. Reaction R04143. No gene is listed for this step.
Alternative to steps 4-5: 5'-Methylthioadenosine => S-Methyl-5-thio-D-ribose 1-phosphate. 5'-Methylthioadenosine + Orthophosphate <=> Adenine + S-Methyl-5-thio-D-ribose 1-phosphate (R01402, EC 2.4.2.28). Catalysed by purine-nucleoside/S-methyl-5'-thioadenosine phosphorylase / adenosine deaminase: D934_05480.
Step 6: S-Methyl-5-thio-D-ribose 1-phosphate <=> S-Methyl-5-thio-D-ribulose 1-phosphate (R04420, EC 5.3.1.23). Catalysed by methylthioribose-1-phosphate isomerase: D934_13540.
Step 7: S-Methyl-5-thio-D-ribulose 1-phosphate => 2,3-Diketo-5-methylthiopentyl-1-phosphate. S-Methyl-5-thio-D-ribulose 1-phosphate <=> 2,3-Diketo-5-methylthiopentyl-1-phosphate + H2O (R07392, EC 4.2.1.109). Catalysed by methylthioribulose-1-phosphate dehydratase: D934_05810.
Step 8: 2,3-Diketo-5-methylthiopentyl-1-phosphate => 2-Hydroxy-3-keto-5-methylthiopentenyl-1-phosphate. Reaction R07393. No gene is listed for this step.
Step 9: 2-Hydroxy-3-keto-5-methylthiopentenyl-1-phosphate => 1,2-Dihydroxy-5-(methylthio)pent-1-en-3-one. Reaction R07394. No gene is listed for this step.
Alternative to steps 8-9: 2,3-Diketo-5-methylthiopentyl-1-phosphate => 1,2-Dihydroxy-5-(methylthio)pent-1-en-3-one. 2,3-Diketo-5-methylthiopentyl-1-phosphate + H2O <=> 1,2-Dihydroxy-5-(methylthio)pent-1-en-3-one + Orthophosphate (R07395, EC 3.1.3.77). Catalysed by enolase-phosphatase E1: D934_05820.
Step 10: 1,2-Dihydroxy-5-(methylthio)pent-1-en-3-one => 4-Methylthio-2-oxobutanoic acid. 1,2-Dihydroxy-5-(methylthio)pent-1-en-3-one + Oxygen <=> 4-Methylthio-2-oxobutanoic acid + Formate (R07364, EC 1.13.11.54). Catalysed by 1,2-dihydroxy-3-keto-5-methylthiopentene dioxygenase: D934_05815.
Step 11: 4-Methylthio-2-oxobutanoic acid => L-Methionine. 4-Methylthio-2-oxobutanoic acid + L-Glutamate <=> L-Methionine + 2-Oxoglutarate (R07396, EC 2.6.1.57). Catalysed by aromatic-amino-acid transaminase: D934_01055.

Methionine degradation (module M00035, complete in this genome)
Step 1: L-Methionine => S-Adenosyl-L-methionine. Reaction R00177 (D934_07945), as in step 1 of module M00034.
Step 2: S-Adenosyl-L-methionine => S-Adenosyl-L-homocysteine. S-Adenosyl-L-methionine + DNA cytosine <=> S-Adenosyl-L-homocysteine + 5-Methylcytosine in DNA (R04858, EC 2.1.1.37). Catalysed by DNA (cytosine-5)-methyltransferase 1: D934_04130.
Step 3: S-Adenosyl-L-homocysteine => L-Homocysteine. S-Adenosyl-L-homocysteine + H2O <=> Adenosine + L-Homocysteine (R00192, EC 3.13.2.1). Catalysed by adenosylhomocysteinase: D934_02675.
Step 4: L-Serine + L-Homocysteine => L-Cystathionine. L-Serine + L-Homocysteine <=> L-Cystathionine + H2O (R01290, EC 4.2.1.22). Catalysed by cystathionine beta-synthase: D934_11855.

Methionine biosynthesis, aspartate => homoserine => methionine (module M00017, partly present)
Step 1: L-Aspartate => 4-Phospho-L-aspartate. ATP + L-Aspartate <=> ADP + 4-Phospho-L-aspartate (R00480, EC 2.7.2.4). Catalysed by bifunctional aspartokinase / homoserine dehydrogenase 1: D934_05890; bifunctional diaminopimelate decarboxylase / aspartate kinase: D934_03155.
Step 2: 4-Phospho-L-aspartate => L-Aspartate 4-semialdehyde. L-Aspartate 4-semialdehyde + Orthophosphate + NADP+ <=> 4-Phospho-L-aspartate + NADPH + H+ (R02291, EC 1.2.1.11). Catalysed by aspartate-semialdehyde dehydrogenase: D934_04310.
Step 3: L-Aspartate 4-semialdehyde <=> L-Homoserine. L-Homoserine + NAD+ <=> L-Aspartate 4-semialdehyde + NADH + H+ (R01773, EC 1.1.1.3). Catalysed by bifunctional aspartokinase / homoserine dehydrogenase 1: D934_05890. Alternatively: L-Homoserine + NADP+ <=> L-Aspartate 4-semialdehyde + NADPH + H+ (R01775, EC 1.1.1.3). Catalysed by bifunctional aspartokinase / homoserine dehydrogenase 1: D934_05890.
Step 4: L-Homoserine <=> O-Succinyl-L-homoserine. Succinyl-CoA + L-Homoserine <=> CoA + O-Succinyl-L-homoserine (R01777, EC 2.3.1.46). Catalysed by homoserine O-acetyltransferase/O-succinyltransferase: D934_11510, D934_12905.
Step 5: O-Succinyl-L-homoserine => L-Cystathionine. O-Succinyl-L-homoserine + L-Cysteine <=> L-Cystathionine + Succinate (R03260, EC 2.5.1.48). Catalysed by cystathionine gamma-synthase: D934_12900.
Step 6: From the product of step 3: L-Homoserine => O-Phospho-L-homoserine. ATP + L-Homoserine <=> ADP + O-Phospho-L-homoserine (R01771, EC 2.7.1.39). Catalysed by homoserine kinase: D934_05885.
Step 7: O-Phospho-L-homoserine => L-Cystathionine. Reaction R13363. No gene is listed for this step.
Step 8: L-Cystathionine => L-Homocysteine. Reaction R01286. No gene is listed for this step.
Step 9: L-Homocysteine => L-Methionine. 5-Methyltetrahydropteroyltri-L-glutamate + L-Homocysteine <=> Tetrahydropteroyltri-L-glutamate + L-Methionine (R04405, EC 2.1.1.14). Catalysed by 5-methyltetrahydropteroyltriglutamate--homocysteine methyltransferase: D934_06095.

Further reactions
O-Acetyl-L-serine + Hydrogen sulfide => L-Cysteine. O-Acetyl-L-serine + Hydrogen sulfide <=> L-Cysteine + Acetate (R00897, EC 2.5.1.47). Catalysed by cysteine synthase: D934_13050.
5'-Methylthioadenosine => 5'-S-Methyl-5'-thioinosine. 5'-Methylthioadenosine + H2O <=> 5'-S-Methyl-5'-thioinosine + Ammonia (R09660, EC 3.5.4.31). Catalysed by 5-methylthioadenosine/S-adenosylhomocysteine deaminase: D934_11535.
5'-S-Methyl-5'-thioinosine => S-Methyl-5-thio-D-ribose 1-phosphate. 5'-S-Methyl-5'-thioinosine + Orthophosphate <=> Hypoxanthine + S-Methyl-5-thio-D-ribose 1-phosphate (R09668, EC 2.4.2.44). Catalysed by 5'-methylthioinosine phosphorylase: D934_11000.
1,2-Dihydroxy-5-(methylthio)pent-1-en-3-one => 3-(Methylthio)propanoate. 1,2-Dihydroxy-5-(methylthio)pent-1-en-3-one + Oxygen <=> 3-(Methylthio)propanoate + Formate + CO (R07363, EC 1.13.11.53). Catalysed by 1,2-dihydroxy-3-keto-5-methylthiopentene dioxygenase: D934_05815.
S-Inosyl-L-homocysteine => S-Adenosyl-L-homocysteine. S-Adenosyl-L-homocysteine + H2O <=> S-Inosyl-L-homocysteine + Ammonia (R00193, EC 3.5.4.28). Catalysed by 5-methylthioadenosine/S-adenosylhomocysteine deaminase: D934_11535.
L-Homoserine => O-Acetyl-L-homoserine. Acetyl-CoA + L-Homoserine <=> CoA + O-Acetyl-L-homoserine (R01776, EC 2.3.1.31). Catalysed by homoserine O-acetyltransferase/O-succinyltransferase: D934_11510, D934_12905.
O-Acetyl-L-homoserine => L-Homocysteine. O-Acetyl-L-homoserine + Thiosulfate + Thioredoxin + H+ <=> L-Homocysteine + Sulfite + Thioredoxin disulfide + Acetate (R02026). Catalysed by cystathionine gamma-synthase: D934_12900.
O-Acetyl-L-homoserine => L-Cystathionine. O-Acetyl-L-homoserine + L-Cysteine <=> L-Cystathionine + Acetate (R03217, EC 2.5.1.48). Catalysed by cystathionine gamma-synthase: D934_12900.
O-Succinyl-L-homoserine => 2-Oxobutanoate. O-Succinyl-L-homoserine + H2O <=> 2-Oxobutanoate + Succinate + Ammonia (R00999, EC 2.5.1.48). Catalysed by cystathionine gamma-synthase: D934_12900.
2-Oxobutanoate <=> (S)-2-Aminobutanoate. (S)-2-Aminobutanoate + 2-Oxoglutarate <=> 2-Oxobutanoate + L-Glutamate (R10991, EC 2.6.1.42). Catalysed by branched-chain amino acid aminotransferase: D934_09925.
(S)-2-Aminobutanoate => gamma-L-Glutamyl-L-2-aminobutyrate. ATP + L-Glutamate + (S)-2-Aminobutanoate <=> ADP + Orthophosphate + gamma-L-Glutamyl-L-2-aminobutyrate (R10993, EC 6.3.2.2). Catalysed by glutamate---cysteine ligase: D934_04790.
O-Succinyl-L-homoserine => L-Homocysteine. O-Succinyl-L-homoserine + Hydrogen sulfide <=> L-Homocysteine + Succinate (R01288, EC 2.5.1.48). Catalysed by cystathionine gamma-synthase: D934_12900.
L-Cysteine <=> Pyruvate. L-Cysteine + H2O <=> Hydrogen sulfide + Pyruvate + Ammonia (R00782, EC 4.4.1.28). Catalysed by L-cysteine desulfidase: D934_01460.
O-Phospho-L-serine <=> 3-Phosphonooxypyruvate. O-Phospho-L-serine + 2-Oxoglutarate <=> 3-Phosphonooxypyruvate + L-Glutamate (R04173, EC 2.6.1.52). Catalysed by phosphoserine aminotransferase: D934_10885.
3-Phosphonooxypyruvate <=> 3-Phospho-D-glycerate. 3-Phospho-D-glycerate + NAD+ <=> 3-Phosphonooxypyruvate + NADH + H+ (R01513, EC 1.1.1.95). Catalysed by D-3-phosphoglycerate dehydrogenase / 2-oxoglutarate reductase: D934_05795.
O-Phospho-L-serine => L-Cysteine. O-Phospho-L-serine + Hydrogen sulfide <=> L-Cysteine + Orthophosphate (R07274, EC 2.5.1.47). Catalysed by cysteine synthase: D934_13050.
L-Methionine S-oxide => L-Methionine. L-Methionine + Thioredoxin disulfide + H2O <=> L-Methionine S-oxide + Thioredoxin (R02025, EC 1.8.4.14). Catalysed by L-methionine (R)-S-oxide reductase: D934_03695.
(2R)-3-Sulfolactate <=> 3-Sulfopyruvate. (2R)-3-Sulfolactate + NAD+ <=> 3-Sulfopyruvate + NADH + H+ (R07136, EC 1.1.1.37). Catalysed by malate dehydrogenase: D934_03610.

Modules complete in this genome
Methionine degradation (M00035)
Methionine salvage pathway (M00034)
